superpathway of phospholipid biosynthesis I (bacteria) in Staphylococcus lugdunensis HKU09-01
Subsystem of 698737.3 (emmamglass/PATHGENN), a genome-scale metabolic model of Staphylococcus lugdunensis HKU09-01. It holds 3 reactions.
The model file names no subsystems; reactions are grouped by the subsystem or pathway that their identifiers have in BiGG, VMH, KEGG or MetaCyc, so a group may be only a fragment of its pathway.

- Glycerol-3-phosphate + strcoa → CoA + 1-octadecanoyl-sn-glycerol 3-phosphate in the cytosol. Acyl-Coa:Sn-Glycerol-3-Phosphate 1-O-Acyltransferase (EC 2.3.1.15), no gene assigned.
- strcoa + 1-octadecanoyl-sn-glycerol 3-phosphate → (2R)-2,3-bis(octadecanoyloxy)propyl phosphate + CoA in the cytosol. 1-Acylglycerolphosphate Acyltransferase (EC 2.3.1.51), no gene assigned.
- CTP + (2R)-2,3-bis(octadecanoyloxy)propyl phosphate → PPi + CDP-1,2-dioctadecanoylglycerol in the cytosol. Cytidine Diphosphoglyceride Pyrophosphorylase (EC 2.7.7.41), no gene assigned.